A KEGG organism pathway
Organism: Cupriavidus sp. P-10 (Prokaryotes > Bacteria > Betaproteobacteria > Cupriavidus)
Genes are placed on KEGG's reference pathway by orthology. The organism may not use every step.
Only part of this genome's gene assignments is listed here.

Genes
* dnaK (CTP10_R27490): molecular chaperone DnaK [K04043]
* dnaK (CTP10_R68790): molecular chaperone DnaK [K04043]
* groL (CTP10_R06610): chaperonin GroEL [K04077; EC 5.6.1.7]
* groL (CTP10_R68780): chaperonin GroEL [K04077; EC 5.6.1.7]
* htpG (CTP10_R23250): molecular chaperone HtpG [K04079]

Name of this pathway: Integrated stress response (ISR) signaling pathway - Cupriavidus sp. P-10
KEGG pathway cupp04156
Class: Cellular Processes > Cell growth and death
